Cecum.out.p_ctg.gfa.seq.fa.len.circular.fa.045 (ParkinsonLab/ChickenGIT_modeling): 8-amino-7-oxononanoate biosynthesis I
Organism: an organism or community that the file does not name
26 reactions and 1 gene.

1. Butyryl-[acyl-carrier protein]:malonyl-CoA C-acyltransferase(decarboxylating, oxoacyl- and enoyl-reducing), EC 2.3.1.85, 2.3.1.86
   H+ + NADH + But-2-enoyl-[acyl-carrier protein] -> NAD + Butyryl-ACP  (cytosol)
   Genes: Cecum_out_p_ctg_gfa_seq_fa_len_circular__623714_622158

2. butyryl-[acyl-carrier protein]:malonyl-[acyl-carrier-protein] C-acyltransferase (decarboxylating), EC 2.3.1.85, 2.3.1.86
   H+ + Butyryl-ACP + Malonyl-acyl-carrierprotein- -> CO2 + 3-Oxohexanoyl-[acp] + ACP  (cytosol)
   Genes: Cecum_out_p_ctg_gfa_seq_fa_len_circular__623714_622158

3. (3R)-3-Hydroxyhexanoyl-[acyl-carrier-protein]:NADP+ oxidoreductase, EC 2.3.1.85, 2.3.1.86
   NADP + D-3-Hydroxyhexanoyl-[acp] <-> H+ + NADPH + 3-Oxohexanoyl-[acp]  (cytosol)
   Genes: Cecum_out_p_ctg_gfa_seq_fa_len_circular__623714_622158

4. Dodecanoyl-[acyl-carrier protein]:malonyl-CoA C-acyltransferase(decarboxylating, oxoacyl- and enoyl-reducing), EC 2.3.1.85, 2.3.1.86
   H+ + NADH + (2E)-Dodecenoyl-[acp] -> NAD + Dodecanoyl-ACP  (cytosol)
   Genes: Cecum_out_p_ctg_gfa_seq_fa_len_circular__623714_622158

5. dodecanoyl-[acyl-carrier-protein]:malonyl-[acyl-carrier-protein] C-acyltransferase (decarboxylating), EC 2.3.1.85, 2.3.1.86
   H+ + Dodecanoyl-ACP + Malonyl-acyl-carrierprotein- -> CO2 + 3-oxotetradecanoyl-acp + ACP  (cytosol)
   Genes: Cecum_out_p_ctg_gfa_seq_fa_len_circular__623714_622158

6. (3R)-3-Hydroxytetradecanoyl-[acyl-carrier-protein]:NADP+ oxidoreductase, EC 2.3.1.85, 2.3.1.86
   NADP + HMA <-> H+ + NADPH + 3-oxotetradecanoyl-acp  (cytosol)
   Genes: Cecum_out_p_ctg_gfa_seq_fa_len_circular__623714_622158

7. (3R)-3-Hydroxybutanoyl-[acyl-carrier-protein] hydro-lyase, EC 2.3.1.85, 2.3.1.86
   D-3-Hydroxyhexanoyl-[acp] <-> H2O + (2E)-Hexenoyl-[acp]  (cytosol)
   Genes: Cecum_out_p_ctg_gfa_seq_fa_len_circular__623714_622158

8. Hexanoyl-[acyl-carrier protein]:malonyl-CoA C-acyltransferase(decarboxylating, oxoacyl- and enoyl-reducing), EC 2.3.1.85, 2.3.1.86
   H+ + NADH + (2E)-Hexenoyl-[acp] -> NAD + Hexanoyl-ACP  (cytosol)
   Genes: Cecum_out_p_ctg_gfa_seq_fa_len_circular__623714_622158

9. hexanoyl-[acyl-carrier protein]:malonyl-[acyl-carrier-protein] C-acyltransferase (decarboxylating), EC 2.3.1.85, 2.3.1.86
   H+ + Hexanoyl-ACP + Malonyl-acyl-carrierprotein- -> CO2 + 3-oxooctanoyl-acp + ACP  (cytosol)
   Genes: Cecum_out_p_ctg_gfa_seq_fa_len_circular__623714_622158

10. (3R)-3-Hydroxyoctanoyl-[acyl-carrier-protein]:NADP+ oxidoreductase, EC 2.3.1.85, 2.3.1.86
   NADP + (R)-3-Hydroxyoctanoyl-[acyl-carrier protein] <-> H+ + NADPH + 3-oxooctanoyl-acp  (cytosol)
   Genes: Cecum_out_p_ctg_gfa_seq_fa_len_circular__623714_622158

11. (3R)-3-Hydroxypalmitoyl-[acyl-carrier-protein] hydro-lyase, EC 2.3.1.85, 2.3.1.86
   R-3-hydroxypalmitoyl-acyl-carrierprotein- <-> H2O + (2E)-Hexadecenoyl-[acp]  (cytosol)
   Genes: Cecum_out_p_ctg_gfa_seq_fa_len_circular__623714_622158

12. Hexadecanoyl-[acyl-carrier protein]:malonyl-CoA C-acyltransferase(decarboxylating, oxoacyl- and enoyl-reducing), EC 2.3.1.85, 2.3.1.86
   H+ + NADH + (2E)-Hexadecenoyl-[acp] -> NAD + hexadecanoyl-acp  (cytosol)
   Genes: Cecum_out_p_ctg_gfa_seq_fa_len_circular__623714_622158

13. (3R)-3-Hydroxybutanoyl-[acyl-carrier-protein] hydro-lyase, EC 2.3.1.85, 2.3.1.86
   (R)-3-Hydroxyoctanoyl-[acyl-carrier protein] -> H2O + (2E)-Octenoyl-[acp]  (cytosol)
   Genes: Cecum_out_p_ctg_gfa_seq_fa_len_circular__623714_622158

14. Octanoyl-[acyl-carrier protein]:malonyl-CoA C-acyltransferase(decarboxylating, oxoacyl- and enoyl-reducing), EC 2.3.1.85, 2.3.1.86
   H+ + NADH + (2E)-Octenoyl-[acp] -> NAD + Octanoyl-ACP  (cytosol)
   Genes: Cecum_out_p_ctg_gfa_seq_fa_len_circular__623714_622158

15. Octanoyl-[acyl-carrier protein]:malonyl-[acyl-carrier-protein] C-acyltransferase (decarboxylating), EC 2.3.1.85, 2.3.1.86
   H+ + Octanoyl-ACP + Malonyl-acyl-carrierprotein- -> CO2 + 3-oxodecanoyl-acp + ACP  (cytosol)
   Genes: Cecum_out_p_ctg_gfa_seq_fa_len_circular__623714_622158

16. (3R)-3-Hydroxydecanoyl-[acyl-carrier-protein]:NADP+ oxidoreductase, EC 2.3.1.85, 2.3.1.86
   H+ + NADPH + 3-oxodecanoyl-acp -> NADP + (R)-3-Hydroxydecanoyl-[acyl-carrier protein]  (cytosol)
   Genes: Cecum_out_p_ctg_gfa_seq_fa_len_circular__623714_622158

17. (3R)-3-Hydroxybutanoyl-[acyl-carrier-protein] hydro-lyase, EC 2.3.1.85, 2.3.1.86
   (R)-3-Hydroxydecanoyl-[acyl-carrier protein] <-> H2O + (2E)-Decenoyl-[acp]  (cytosol)
   Genes: Cecum_out_p_ctg_gfa_seq_fa_len_circular__623714_622158

18. Decanoyl-[acyl-carrier protein]:malonyl-CoA C-acyltransferase(decarboxylating, oxoacyl- and enoyl-reducing), EC 2.3.1.85, 2.3.1.86
   H+ + NADH + (2E)-Decenoyl-[acp] -> NAD + Decanoyl-ACP  (cytosol)
   Genes: Cecum_out_p_ctg_gfa_seq_fa_len_circular__623714_622158

19. Decanoyl-[acyl-carrier protein]:malonyl-[acyl-carrier-protein] C-acyltransferase (decarboxylating), EC 2.3.1.85, 2.3.1.86
   H+ + Decanoyl-ACP + Malonyl-acyl-carrierprotein- -> CO2 + 3-oxododecanoyl-acp + ACP  (cytosol)
   Genes: Cecum_out_p_ctg_gfa_seq_fa_len_circular__623714_622158

20. (3R)-3-Hydroxydodecanoyl-[acyl-carrier-protein]:NADP+ oxidoreductase, EC 2.3.1.85, 2.3.1.86
   NADP + D-3-Hydroxydodecanoyl-[acp] <-> H+ + NADPH + 3-oxododecanoyl-acp  (cytosol)
   Genes: Cecum_out_p_ctg_gfa_seq_fa_len_circular__623714_622158

21. (3R)-3-Hydroxypalmitoyl-[acyl-carrier-protein] hydro-lyase, EC 2.3.1.85, 2.3.1.86
   HMA <-> H2O + (2E)-Tetradecenoyl-[acp]  (cytosol)
   Genes: Cecum_out_p_ctg_gfa_seq_fa_len_circular__623714_622158

22. Tetradecanoyl-[acyl-carrier protein]:malonyl-CoA C-acyltransferase(decarboxylating, oxoacyl- and enoyl-reducing), EC 2.3.1.85, 2.3.1.86
   H+ + NADH + (2E)-Tetradecenoyl-[acp] -> NAD + Myristoyl-ACP  (cytosol)
   Genes: Cecum_out_p_ctg_gfa_seq_fa_len_circular__623714_622158

23. Tetradecanoyl-[acyl-carrier protein]:malonyl-[acyl-carrier-protein] C-acyltransferase (decarboxylating), EC 2.3.1.85, 2.3.1.86
   H+ + Myristoyl-ACP + Malonyl-acyl-carrierprotein- -> CO2 + 3-oxohexadecanoyl-acp + ACP  (cytosol)
   Genes: Cecum_out_p_ctg_gfa_seq_fa_len_circular__623714_622158

24. (3R)-3-Hydroxypalmitoyl-[acyl-carrier-protein]:NADP+ oxidoreductase, EC 2.3.1.85, 2.3.1.86
   NADP + R-3-hydroxypalmitoyl-acyl-carrierprotein- <-> H+ + NADPH + 3-oxohexadecanoyl-acp  (cytosol)
   Genes: Cecum_out_p_ctg_gfa_seq_fa_len_circular__623714_622158

25. (3R)-3-Hydroxybutanoyl-[acyl-carrier protein]:NADP+ oxidoreductase, EC 2.3.1.85, 2.3.1.86
   NADP + (R)-3-Hydroxybutanoyl-[acyl-carrier protein] <-> H+ + NADPH + Acetoacetyl-ACP  (cytosol)
   Genes: Cecum_out_p_ctg_gfa_seq_fa_len_circular__623714_622158

26. Acyl-[acyl-carrier-protein]:malonyl-[acyl-carrier-protein] C-acyltransferase (decarboxylating), EC 2.3.1.85, 2.3.1.86
   H+ + Malonyl-acyl-carrierprotein- + Acetyl-ACP -> CO2 + Acetoacetyl-ACP + ACP  (cytosol)
   Genes: Cecum_out_p_ctg_gfa_seq_fa_len_circular__623714_622158